2-Oxocarboxylic acid metabolism - Flavihumibacter fluvii
KEGG pathway flc01210
Organism: Flavihumibacter fluvii (Prokaryotes > Bacteria > Bacteroidota > Flavihumibacter)
Genes are placed on KEGG's reference pathway by orthology. The organism may not use every step.
Class: Pathway map

## Valine/isoleucine biosynthesis, pyruvate => valine / 2-oxobutanoate => isoleucine (module M00019, complete in this genome)
1) Pyruvate => (S)-2-Acetolactate. (S)-2-Acetolactate + CO2 <=> 2 Pyruvate (R00226, EC 2.2.1.6). Catalysed by acetolactate synthase I/II/III large subunit: ilvB (KJS93_10510); acetolactate synthase I/III small subunit: ilvN (KJS93_10515).
2) (S)-2-Acetolactate <=> 3-Hydroxy-3-methyl-2-oxobutanoic acid (R05071, EC 1.1.1.86). Catalysed by ketol-acid reductoisomerase: ilvC (KJS93_10520).
3) 3-Hydroxy-3-methyl-2-oxobutanoic acid => (R)-2,3-Dihydroxy-3-methylbutanoate. (R)-2,3-Dihydroxy-3-methylbutanoate + NADP+ <=> 3-Hydroxy-3-methyl-2-oxobutanoic acid + NADPH + H+ (R04440, EC 1.1.1.86). Catalysed by ketol-acid reductoisomerase: ilvC.
Alternative to steps 2-3: (S)-2-Acetolactate => (R)-2,3-Dihydroxy-3-methylbutanoate. (R)-2,3-Dihydroxy-3-methylbutanoate + NADP+ <=> (S)-2-Acetolactate + NADPH + H+ (R04439, EC 1.1.1.86). Catalysed by ketol-acid reductoisomerase: ilvC.
4) (R)-2,3-Dihydroxy-3-methylbutanoate => 3-Methyl-2-oxobutanoic acid. (R)-2,3-Dihydroxy-3-methylbutanoate <=> 3-Methyl-2-oxobutanoic acid + H2O (R04441, EC 4.2.1.9). Catalysed by dihydroxy-acid dehydratase: ilvD (KJS93_10505).
5) 3-Methyl-2-oxobutanoic acid <=> L-Valine. L-Valine + 2-Oxoglutarate <=> 3-Methyl-2-oxobutanoic acid + L-Glutamate (R01214, EC 2.6.1.42). Catalysed by branched-chain amino acid aminotransferase: KJS93_01565, KJS93_09465, KJS93_10500.
6) New starting compound: 2-Oxobutanoate => (S)-2-Aceto-2-hydroxybutanoate. Pyruvate + 2-Oxobutanoate <=> (S)-2-Aceto-2-hydroxybutanoate + CO2 (R08648, EC 2.2.1.6). Catalysed by acetolactate synthase I/II/III large subunit: ilvB; acetolactate synthase I/III small subunit: ilvN.
7) (S)-2-Aceto-2-hydroxybutanoate <=> (R)-3-Hydroxy-3-methyl-2-oxopentanoate (R05069, EC 1.1.1.86). Catalysed by ketol-acid reductoisomerase: ilvC.
8) (R)-3-Hydroxy-3-methyl-2-oxopentanoate => (R)-2,3-Dihydroxy-3-methylpentanoate. (R)-2,3-Dihydroxy-3-methylpentanoate + NADP+ <=> (R)-3-Hydroxy-3-methyl-2-oxopentanoate + NADPH + H+ (R05068, EC 1.1.1.86). Catalysed by ketol-acid reductoisomerase: ilvC.
9) (R)-2,3-Dihydroxy-3-methylpentanoate => (S)-3-Methyl-2-oxopentanoic acid. (R)-2,3-Dihydroxy-3-methylpentanoate <=> (S)-3-Methyl-2-oxopentanoic acid + H2O (R05070, EC 4.2.1.9). Catalysed by dihydroxy-acid dehydratase: ilvD.
10) (S)-3-Methyl-2-oxopentanoic acid <=> L-Isoleucine. L-Isoleucine + 2-Oxoglutarate <=> (S)-3-Methyl-2-oxopentanoic acid + L-Glutamate (R02199, EC 2.6.1.42). Catalysed by branched-chain amino acid aminotransferase: KJS93_01565, KJS93_09465, KJS93_10500.

## Citrate cycle, first carbon oxidation, oxaloacetate => 2-oxoglutarate (module M00010, complete in this genome)
1) Oxaloacetate + Acetyl-CoA => Citrate. Citrate + CoA <=> Acetyl-CoA + H2O + Oxaloacetate (R00351, EC 2.3.3.1). Catalysed by citrate synthase: KJS93_11085.
2) Citrate => Isocitrate. Citrate <=> cis-Aconitate + H2O (R01325, EC 4.2.1.3). Catalysed by aconitate hydratase: KJS93_02115. Then: Isocitrate <=> cis-Aconitate + H2O (R01900, EC 4.2.1.3). Catalysed by aconitate hydratase: KJS93_02115. Alternatively: Citrate <=> Isocitrate (R01324, EC 4.2.1.3). Catalysed by aconitate hydratase: KJS93_02115.
3) Isocitrate => 2-Oxoglutarate. Isocitrate + NADP+ <=> Oxalosuccinate + NADPH + H+ (R01899, EC 1.1.1.42). Catalysed by isocitrate dehydrogenase: KJS93_05015, KJS93_08185, KJS93_20530. Then: Oxalosuccinate <=> 2-Oxoglutarate + CO2 (R00268, EC 1.1.1.42). Catalysed by isocitrate dehydrogenase: KJS93_05015, KJS93_08185, KJS93_20530. Alternatively: Isocitrate + NADP+ <=> 2-Oxoglutarate + CO2 + NADPH + H+ (R00267, EC 1.1.1.42). Catalysed by isocitrate dehydrogenase: KJS93_05015, KJS93_08185, KJS93_20530.

## Isoleucine biosynthesis, pyruvate => 2-oxobutanoate (module M00535, complete in this genome)
1) Pyruvate => (R)-2-Methylmalate. Acetyl-CoA + Pyruvate + H2O <=> (R)-2-Methylmalate + CoA (R07399, EC 2.3.3.21). Catalysed by (R)-citramalate synthase: KJS93_04665.
2) (R)-2-Methylmalate => 2-Methylmaleate. (R)-2-Methylmalate <=> 2-Methylmaleate + H2O (R03896, EC 4.2.1.35). Catalysed by 3-isopropylmalate/(R)-2-methylmalate dehydratase large subunit: leuC (KJS93_04675); 3-isopropylmalate/(R)-2-methylmalate dehydratase small subunit: leuD (KJS93_04670).
3) 2-Methylmaleate => D-erythro-3-Methylmalate. 2-Methylmaleate + H2O <=> D-erythro-3-Methylmalate (R03898, EC 4.2.1.35). Catalysed by 3-isopropylmalate/(R)-2-methylmalate dehydratase large subunit: leuC; 3-isopropylmalate/(R)-2-methylmalate dehydratase small subunit: leuD.
4) D-erythro-3-Methylmalate => 2-Oxobutanoate. 2-Oxobutanoate + CO2 + NADH + H+ <=> D-erythro-3-Methylmalate + NAD+ (R00994, EC 1.1.1.85). Catalysed by 3-isopropylmalate dehydrogenase: leuB (KJS93_04660), leuB (KJS93_10495).

## Leucine biosynthesis, 2-oxoisovalerate => 2-oxoisocaproate (module M00432, complete in this genome)
1) 3-Methyl-2-oxobutanoic acid + Acetyl-CoA => alpha-Isopropylmalate. alpha-Isopropylmalate + CoA <=> Acetyl-CoA + 3-Methyl-2-oxobutanoic acid + H2O (R01213, EC 2.3.3.13). Catalysed by 2-isopropylmalate synthase: KJS93_10485.
2) alpha-Isopropylmalate => (2R,3S)-3-Isopropylmalate. alpha-Isopropylmalate <=> 2-Isopropylmaleate + H2O (R03968, EC 4.2.1.33). Catalysed by 3-isopropylmalate/(R)-2-methylmalate dehydratase large subunit: leuC; 3-isopropylmalate/(R)-2-methylmalate dehydratase small subunit: leuD. Then: (2R,3S)-3-Isopropylmalate <=> 2-Isopropylmaleate + H2O (R04001, EC 4.2.1.33). Catalysed by 3-isopropylmalate/(R)-2-methylmalate dehydratase large subunit: leuC; 3-isopropylmalate/(R)-2-methylmalate dehydratase small subunit: leuD.
3) (2R,3S)-3-Isopropylmalate => 4-Methyl-2-oxopentanoate. (2R,3S)-3-Isopropylmalate + NAD+ <=> (2S)-2-Isopropyl-3-oxosuccinate + NADH + H+ (R04426, EC 1.1.1.85). Catalysed by 3-isopropylmalate dehydrogenase: leuB. Then: 4-Methyl-2-oxopentanoate + CO2 <=> (2S)-2-Isopropyl-3-oxosuccinate (R01652). Non-enzymatic.

## Ornithine biosynthesis, glutamate => ornithine (module M00028, partly present)
1) L-Glutamate => N-Acetyl-L-glutamate. Reaction R00259. No gene is listed for this step.
2) N-Acetyl-L-glutamate => N-Acetyl-L-glutamate 5-phosphate. ATP + N-Acetyl-L-glutamate <=> ADP + N-Acetyl-L-glutamate 5-phosphate (R02649, EC 2.7.2.8). Catalysed by acetylglutamate kinase: argB (KJS93_03060).
3) N-Acetyl-L-glutamate 5-phosphate => N-Acetyl-L-glutamate 5-semialdehyde. N-Acetyl-L-glutamate 5-semialdehyde + Orthophosphate + NADP+ <=> N-Acetyl-L-glutamate 5-phosphate + NADPH + H+ (R03443, EC 1.2.1.38). Catalysed by N-acetyl-gamma-glutamyl-phosphate reductase: argC (KJS93_03045).
4) N-Acetyl-L-glutamate 5-semialdehyde => N-Acetylornithine. N-Acetylornithine + 2-Oxoglutarate <=> N-Acetyl-L-glutamate 5-semialdehyde + L-Glutamate (R02283, EC 2.6.1.11). Catalysed by acetylornithine/N-succinyldiaminopimelate aminotransferase: KJS93_03050.
5) N-Acetylornithine => L-Ornithine. N-Acetylornithine + H2O <=> Acetate + L-Ornithine (R00669, EC 3.5.1.16). Catalysed by acetylornithine deacetylase: KJS93_03065.

## Further reactions
L-Aspartate => 4-Phospho-L-aspartate. ATP + L-Aspartate <=> ADP + 4-Phospho-L-aspartate (R00480, EC 2.7.2.4). Catalysed by aspartate kinase: KJS93_08405, KJS93_10885.
4-Phospho-L-aspartate => L-Aspartate 4-semialdehyde. L-Aspartate 4-semialdehyde + Orthophosphate + NADP+ <=> 4-Phospho-L-aspartate + NADPH + H+ (R02291, EC 1.2.1.11). Catalysed by aspartate-semialdehyde dehydrogenase: KJS93_14890.
Links 2-Oxoglutarate + L-Phenylalanine and L-Glutamate + Phenylpyruvate. L-Phenylalanine + 2-Oxoglutarate <=> Phenylpyruvate + L-Glutamate (R00694, EC 2.6.1.1). Catalysed by aspartate aminotransferase: KJS93_01885, KJS93_09000, KJS93_17545.
Links 2-Oxoglutarate + L-Tyrosine and L-Glutamate + 3-(4-Hydroxyphenyl)pyruvate. L-Tyrosine + 2-Oxoglutarate <=> 3-(4-Hydroxyphenyl)pyruvate + L-Glutamate (R00734, EC 2.6.1.1). Catalysed by aspartate aminotransferase: KJS93_01885, KJS93_09000, KJS93_17545.
2-Oxoglutarate => Succinyl-CoA. 2 Reduced ferredoxin + Succinyl-CoA + CO2 + 2 H+ <=> 2 Oxidized ferredoxin + 2-Oxoglutarate + CoA (R01197, EC 1.2.7.11, 1.2.7.3). Catalysed by 2-oxoglutarate/2-oxoacid ferredoxin oxidoreductase subunit alpha: KJS93_19680; 2-oxoglutarate/2-oxoacid ferredoxin oxidoreductase subunit beta: KJS93_15770.
2-Oxoglutarate => Succinyl-CoA. 2-Oxoglutarate + CoA + NAD+ <=> Succinyl-CoA + CO2 + NADH + H+ (R08549, EC 1.2.1.105). Catalysed by 2-oxoglutarate dehydrogenase E1 component: KJS93_10920; dihydrolipoyl dehydrogenase: lpdA (KJS93_09110); 2-oxoglutarate dehydrogenase E2 component (dihydrolipoamide succinyltransferase): KJS93_09160, odhB (KJS93_10915).
2-Oxoadipate => Glutaryl-CoA. 2-Oxoadipate + CoA + NAD+ <=> Glutaryl-CoA + CO2 + NADH + H+ (R01933, EC 1.2.1.-). Catalysed by dihydrolipoyl dehydrogenase: lpdA; 2-oxoglutarate dehydrogenase E2 component (dihydrolipoamide succinyltransferase): KJS93_09160, odhB.
Pyruvate => Acetyl-CoA. Pyruvate + CoA + NAD+ <=> Acetyl-CoA + CO2 + NADH + H+ (R00209, EC 1.2.1.104). Catalysed by pyruvate dehydrogenase E1 component subunit alpha: pdhA (KJS93_06545), pdhA (KJS93_09915); pyruvate dehydrogenase E1 component subunit beta: KJS93_06020, KJS93_09905; dihydrolipoyl dehydrogenase: lpdA; pyruvate dehydrogenase E2 component (dihydrolipoyllysine-residue acetyltransferase): KJS93_09900, KJS93_21200.
Pyruvate => Acetyl-CoA. 2 Reduced ferredoxin + Acetyl-CoA + CO2 + 2 H+ <=> 2 Oxidized ferredoxin + Pyruvate + CoA (R01196, EC 1.2.7.11). Catalysed by 2-oxoglutarate/2-oxoacid ferredoxin oxidoreductase subunit alpha: KJS93_19680; 2-oxoglutarate/2-oxoacid ferredoxin oxidoreductase subunit beta: KJS93_15770.
3-Methyl-2-oxobutanoic acid => 2-Methylpropanoyl-CoA. 3-Methyl-2-oxobutanoic acid + CoA + NAD+ <=> 2-Methylpropanoyl-CoA + CO2 + NADH + H+ (R01210, EC 1.2.1.25). Catalysed by dihydrolipoyl dehydrogenase: lpdA; 2-oxoisovalerate dehydrogenase E1 component: KJS93_01750, KJS93_16085, KJS93_17915.
2-Oxobutanoate <=> (S)-2-Aminobutanoate. (S)-2-Aminobutanoate + 2-Oxoglutarate <=> 2-Oxobutanoate + L-Glutamate (R10991, EC 2.6.1.42). Catalysed by branched-chain amino acid aminotransferase: KJS93_01565, KJS93_09465, KJS93_10500.
(S)-3-Methyl-2-oxopentanoic acid => (S)-2-Methylbutanoyl-CoA. (S)-3-Methyl-2-oxopentanoic acid + CoA + NAD+ <=> (S)-2-Methylbutanoyl-CoA + CO2 + NADH + H+ (R03171, EC 1.2.1.25). Catalysed by dihydrolipoyl dehydrogenase: lpdA; 2-oxoisovalerate dehydrogenase E1 component: KJS93_01750, KJS93_16085, KJS93_17915.
Oxaloacetate <=> L-Aspartate. L-Aspartate + 2-Oxoglutarate <=> Oxaloacetate + L-Glutamate (R00355, EC 2.6.1.1). Catalysed by aspartate aminotransferase: KJS93_01885, KJS93_09000, KJS93_17545.
alpha-Isopropylmalate => (2R,3S)-3-Isopropylmalate. (2R,3S)-3-Isopropylmalate <=> alpha-Isopropylmalate (R10170, EC 4.2.1.33). Catalysed by 3-isopropylmalate/(R)-2-methylmalate dehydratase large subunit: leuC; 3-isopropylmalate/(R)-2-methylmalate dehydratase small subunit: leuD.
(2R,3S)-3-Isopropylmalate => 4-Methyl-2-oxopentanoate. (2R,3S)-3-Isopropylmalate + NAD+ <=> 4-Methyl-2-oxopentanoate + CO2 + NADH + H+ (R10052, EC 1.1.1.85). Catalysed by 3-isopropylmalate dehydrogenase: leuB.
4-Methyl-2-oxopentanoate <=> L-Leucine. L-Leucine + 2-Oxoglutarate <=> 4-Methyl-2-oxopentanoate + L-Glutamate (R01090, EC 2.6.1.42). Catalysed by branched-chain amino acid aminotransferase: KJS93_01565, KJS93_09465, KJS93_10500.
4-Methyl-2-oxopentanoate => 3-Methylbutanoyl-CoA. 4-Methyl-2-oxopentanoate + CoA + NAD+ <=> 3-Methylbutanoyl-CoA + CO2 + NADH + H+ (R01651, EC 1.2.1.25). Catalysed by dihydrolipoyl dehydrogenase: lpdA; 2-oxoisovalerate dehydrogenase E1 component: KJS93_01750, KJS93_16085, KJS93_17915.
2-(2'-Methylthio)ethylmalic acid <=> 3-(2'-Methylthio)ethylmalic acid (R08620, EC 4.2.1.170). Catalysed by 3-isopropylmalate/(R)-2-methylmalate dehydratase large subunit: leuC.
Links 2-Oxo-5-methylthiopentanoic acid and Homomethionine. 2-Oxo-5-methylthiopentanoic acid + L-Amino acid <=> Homomethionine + 2-Oxo acid (R08622, EC 2.6.1.-). Catalysed by branched-chain amino acid aminotransferase: KJS93_01565, KJS93_09465, KJS93_10500.
2-(3'-Methylthio)propylmalic acid <=> 3-(3'-Methylthio)propylmalic acid (R08624, EC 4.2.1.170). Catalysed by 3-isopropylmalate/(R)-2-methylmalate dehydratase large subunit: leuC.
Links 2-Oxo-6-methylthiohexanoic acid and Dihomomethionine. 2-Oxo-6-methylthiohexanoic acid + L-Amino acid <=> Dihomomethionine + 2-Oxo acid (R08626, EC 2.6.1.-). Catalysed by branched-chain amino acid aminotransferase: KJS93_01565, KJS93_09465, KJS93_10500.
2-(4'-Methylthio)butylmalic acid <=> 3-(4'-Methylthio)butylmalic acid (R08628, EC 4.2.1.170). Catalysed by 3-isopropylmalate/(R)-2-methylmalate dehydratase large subunit: leuC.
2-(5'-Methylthio)pentylmalic acid <=> 3-(5'-Methylthio)pentylmalic acid (R08634, EC 4.2.1.170). Catalysed by 3-isopropylmalate/(R)-2-methylmalate dehydratase large subunit: leuC.
2-(6'-Methylthio)hexylmalic acid <=> 3-(6'-Methylthio)hexylmalic acid (R08641, EC 4.2.1.170). Catalysed by 3-isopropylmalate/(R)-2-methylmalate dehydratase large subunit: leuC.
2-(7'-Methylthio)heptylmalic acid <=> 3-(7'-Methylthio)heptylmalic acid (R08645, EC 4.2.1.170). Catalysed by 3-isopropylmalate/(R)-2-methylmalate dehydratase large subunit: leuC.

## Modules complete in this genome
Valine/isoleucine biosynthesis, pyruvate => valine / 2-oxobutanoate => isoleucine (M00019)
Citrate cycle, first carbon oxidation, oxaloacetate => 2-oxoglutarate (M00010)
Citrate cycle, second carbon oxidation, 2-oxoglutarate => oxaloacetate (M00011)
Isoleucine biosynthesis, pyruvate => 2-oxobutanoate (M00535)
Leucine biosynthesis, 2-oxoisovalerate => 2-oxoisocaproate (M00432)
Pyruvate oxidation, pyruvate => acetyl-CoA (M00307)
